Path2Models BMID000000140662: Histidine metabolism
Organism: Clostridium botulinum (strain Langeland / NCTC 10281 / Type F)
13 reactions and 21 genes.
The model assigns no subsystems; reactions are grouped by the KEGG pathway of their KEGG reaction, so a group may be only a fragment of its pathway. Arrows are two-way because the pipeline did not curate directions.

- H2O + N(tele)-methylhistaminium + dioxygen <=> NH4(+) + hydrogen peroxide + 1-methylimidazole-4-acetaldehyde in the intracellular. N-Methylhistamine:oxygen oxidoreductase (deaminating) (copper-containing) (EC 1.4.3.4), encoded by CLI_1280. KEGG R04674.
- ATP + 5-phosphoribosyl diphosphate <=> diphosphate(3-) + 1-(5-phospho-D-ribosyl)-ATP in the intracellular. 1-(5-phospho-D-ribosyl)-ATP:diphosphate phospho-alpha-D-ribosyl-transferase (EC 2.4.2.17), encoded by CLI_1647 or CLI_1648 or MetaCyc_GJIE_1624_MONOMER or MetaCyc_GJIE_1625_MONOMER. KEGG R01071.
- H(+) + diphosphate(3-) + 1-(5-phosphoribosyl)-5'-AMP <=> 1-(5-phospho-D-ribosyl)-ATP + H2O in the intracellular. Phosphoribosyl-ATP pyrophosphohydrolase (EC 3.6.1.31), encoded by MetaCyc_GJIE_1626_MONOMER. KEGG R04035.
- 3-(imidazol-4-yl)-2-oxopropyl phosphate(2-) + L-glutamate <=> L-histidinol phosphate(1-) + 2-oxoglutarate in the intracellular. 5-Amino-2-oxopentanoate:2-oxoglutarate aminotransferase (EC 2.6.1.9), encoded by CLI_1653 or MetaCyc_GJIE_1630_MONOMER. KEGG R03243.
- L-histidinol(1+) + phosphate <=> L-histidinol phosphate(1-) + H2O in the intracellular. L-Histidinol-phosphate phosphohydrolase (EC 3.1.3.15), encoded by CLI_2634 or MetaCyc_GJIE_2599_MONOMER. KEGG R03013.
- 3-(imidazol-4-yl)-2-oxopropyl phosphate(2-) + H2O <=> D-erythro-1-(imidazol-4-yl)glycerol 3-phosphate(2-) in the intracellular. D-erythro-1-(Imidazol-4-yl)glycerol 3-phosphate hydro-lyase (EC 4.2.1.19), encoded by CLI_1650 or MetaCyc_GJIE_1627_MONOMER. KEGG R03457.
- H(+) + D-erythro-1-(imidazol-4-yl)glycerol 3-phosphate(2-) + 5-amino-1-(5-phospho-D-ribosyl)imidazole-4-carboxamide(2-) + L-glutamate <=> 5-[(5-phospho-1-deoxy-D-ribulos-1-ylimino)methylamino]-1-(5-phospho-D-ribosyl)imidazole-4-carboxamide + L-glutamine zwitterion in the intracellular. R04558 (EC 2.4.2.-, 4.1.3.-), encoded by CLI_1654 or CLI_1651 or MetaCyc_GJIE_1628_MONOMER or MetaCyc_GJIE_1631_MONOMER. KEGG R04558.
- 1-(5-phospho-D-ribosyl)-5-[(5-phospho-D-ribosylamino)methylideneamino]imidazole-4-carboxamide(4-) <=> 5-[(5-phospho-1-deoxy-D-ribulos-1-ylimino)methylamino]-1-(5-phospho-D-ribosyl)imidazole-4-carboxamide in the intracellular. N-(5'-Phospho-D-ribosylformimino)-5-amino-1- (5''-phospho-D-ribosyl)-4-imidazolecarboxamide ketol-isomerase (EC 5.3.1.16), encoded by CLI_1652 or MetaCyc_GJIE_1629_MONOMER. KEGG R04640.
- H(+) + S-adenosyl-L-homocysteine + N(pros)-methyl-L-histidine <=> L-histidine zwitterion + S-adenosyl-L-methionine in the intracellular. S-adenosyl-L-methionine:L-histidine N-methyltransferase (EC 2.1.1.-), encoded by CLI_2915. KEGG R01159.
- H2O + L-histidinal + NAD(+) <=> 2 H(+) + NADH(2-) + L-histidine zwitterion in the intracellular. L-histidinal:NAD+ oxidoreductase (EC 1.1.1.23), encoded by CLI_1649 or MetaCyc_GJIE_1626_MONOMER. KEGG R01163.
- 2 H(+) + NADH(2-) + imidazole-4-acetate <=> imidazole-4-acetaldehyde + H2O + NAD(+) in the intracellular. Imidazole acetaldehyde:NAD+ oxidoreductase (EC 1.2.1.3), encoded by CLI_1188. KEGG R04065.
- H(+) + NADH(2-) + L-histidinal <=> L-histidinol(1+) + NAD(+) in the intracellular. L-Histidinol:NAD+ oxidoreductase (EC 1.1.1.23), encoded by CLI_1649 or MetaCyc_GJIE_1626_MONOMER. KEGG R03012.
- 1-(5-phospho-D-ribosyl)-5-[(5-phospho-D-ribosylamino)methylideneamino]imidazole-4-carboxamide(4-) <=> 1-(5-phosphoribosyl)-5'-AMP + H2O in the intracellular. 1-(5-phospho-D-ribosyl)-AMP 1,6-hydrolase (EC 3.5.4.19), encoded by MetaCyc_GJIE_1626_MONOMER. KEGG R04037.